iCTH665 (maranasgroup/iCTH669): One carbon pool by folate
Organism: an organism or community that the file does not name
5 reactions and 4 genes.
The model file names no subsystems; reactions are grouped by the subsystem or pathway that their identifiers have in BiGG, VMH, KEGG or MetaCyc, so a group may be only a fragment of its pathway.

- 5 Formyltetrahydrofolate c + ATP_c -> ADP_c + 5 10 Methenyltetrahydrofolate c + Phosphate_c in the cytosol. 5-Formyltetrahydrofolate cyclo-ligase (ADP-forming) (EC 6.3.3.2), encoded by GenBank_5__formyltetrahydrofolate_cyclo__ligase_Clo1313_0962.
- GAR_c + H2O_c + 5 10 Methenyltetrahydrofolate c -> N Formyl GAR c + 2 H plus c + Tetrahydrofolate_c in the cytosol. N2-Formyl-N1-(5-phospho-D-ribosyl)glycinamide formyltransferase, chloroplast (EC 2.1.2.2), encoded by GenBank_phosphoribosylglycinamide_formyltransferase_Clo1313_1011.
- Dihydrofolate_c + H plus c + NADH_c -> NAD_c + Tetrahydrofolate_c in the cytosol. Dihydrofolate reductase (NAD+) (EC 1.5.1.3), encoded by GenBank_dihydrofolate_reductase_region_Clo1313_1031.
- H plus c + 5 10 Methylenetetrahydrofolate c + NADPH_c -> 5 Methyltetrahydrofolate c + NADP_c in the cytosol. 5-methyltetrahydrofolate:NADP+ oxidoreductase (EC 1.5.1.20), encoded by GenBank_5,10__methylenetetrahydrofolate_reductase_Clo1313_2132.
- H plus c + 5 10 Methylenetetrahydrofolate c + NADH_c -> 5 Methyltetrahydrofolate c + NAD_c in the cytosol. 5-methyltetrahydrofolate:NAD+ oxidoreductase (EC 1.5.1.20), encoded by GenBank_5,10__methylenetetrahydrofolate_reductase_Clo1313_2132.